360115.5 (emmamglass/PATHGENN): Folate biosynthesis
Organism: Coxiella burnetii RSA 331
15 reactions and 12 genes.
The model file names no subsystems; reactions are grouped by the subsystem or pathway that their identifiers have in BiGG, VMH, KEGG or MetaCyc, so a group may be only a fragment of its pathway.
Gene identifiers with a prefix, such as rha:RHA1_ro06665, appear to be sequence matches in KEGG and can belong to other species.

- L-Glutamine + Chorismate <-> ADC + L-Glutamate in the cytosol. Aminodeoxychorismate Synthase (EC 2.6.1.85), encoded by rha:RHA1_ro06665 or cbu:CBU_1871 or cbu:CBU_1373.
- Dihydropteroate + ATP + L-Glutamate -> ADP + Phosphate + H+ + Dihydrofolate in the cytosol. 7,8-dihydrofolate synthetase (EC 6.3.2.12, 6.3.2.17), encoded by cbs:COXBURSA331_A1053.
- H2O + GTP -> Formamidopyrimidine nucleoside triphosphate + H+ in the cytosol. Gtp 8,9-Hydrolase (EC 3.5.4.16), encoded by cbu:CBU_0795.
- H2O + Formamidopyrimidine nucleoside triphosphate <-> 2,5-Diaminopyrimidine nucleoside triphosphate + Formate + H+ in the cytosol. Formamidopyrimidine Nucleoside Triphosphate Amidohydrolase (EC 3.5.4.16), encoded by cbu:CBU_0795.
- 2,5-Diaminopyrimidine nucleoside triphosphate <-> 2,5-Diamino-6-(5'-triphosphoryl-3',4'-trihydroxy-2'-oxopentyl)- amino-4-oxopyrimidine in the cytosol. 2,5-Diaminopyrimidine Nucleoside Triphosphate Mutase (EC 3.5.4.16), encoded by cbu:CBU_0795.
- 2,5-Diamino-6-(5'-triphosphoryl-3',4'-trihydroxy-2'-oxopentyl)- amino-4-oxopyrimidine -> H2O + 7,8-Dihydroneopterin 3'-triphosphate in the cytosol. 2-Amino-4-Hydroxy-6-(Erythro-1,2,3-Trihydroxypropyl) Dihydropteridine Triphosphate Hydrolase (EC 3.5.4.16), encoded by cbu:CBU_0795.
- 7,8-Dihydroneopterin 3'-triphosphate <-> Triphosphate + 6-Pyruvoyltetrahydropterin in the cytosol. 2-Amino-4-Hydroxy-6-(Erythro-1,2,3-Trihydroxypropyl) Dihydropteridine Triphosphate Lyase (EC 4.2.3.12), encoded by cbu:CBU_1883.
- H2O + 7,8-Dihydroneopterin 3'-triphosphate <-> 2-amino-4-oxo-3,4,5,6,7,8-hexahydropteridine-6-carboxylate + H+ + Acetaldehyde + Triphosphate in the cytosol. 7,8-Dihydroneopterin 3'-Triphosphate Acetaldehyde-Lyase (6-Carboxy-5,6,7,8-Tetrahydropterin And Triphosphate-Forming) (EC 4.1.2.50), encoded by cbu:CBU_1883.
- H2O + 7,8-Dihydroneopterin 3'-triphosphate -> Dihydroneopterin phosphate + PPi + H+ in the cytosol. Dihydroneopterin triphosphate pyrophosphatase (EC 3.6.1.-, 3.6.1.67), encoded by aao:ANH9381_0027.
- H2O + GTP -> 8-amino-2,12,12-trihydroxy-4,4a,5a,6,9,10,11,11a,12,12a-decahydro-[1,3,2]dioxaphosphinino[4',5':5,6]pyrano[3,2-g]pteridine 2-oxide + PPi + H+ in the cytosol. Molybdenum Cofactor Biosynthesis Protein 1 (EC 4.1.99.18), encoded by ahs:AHALO_2565.
- Dihydroneopterin <-> Glycolaldehyde + 6-hydroxymethyl dihydropterin in the cytosol. Dihydroneopterin Aldolase (EC 4.1.2.25), encoded by cbu:CBU_1968.
- 6-hydroxymethyl dihydropterin + ATP <-> 2-Amino-4-hydroxy-6-hydroxymethyl-7-8-dihydropteridinediphosphate + AMP + 2 H+ in the cytosol. 2-amino-4-hydroxy-6-hydroxymethyldihydropteridine diphosphokinase (EC 2.7.6.3), encoded by cbu:CBU_0287.
- ABEE + 2-Amino-4-hydroxy-6-hydroxymethyl-7-8-dihydropteridinediphosphate -> PPi + Dihydropteroate in the cytosol. (2-amino-4-hydroxy-7,8-dihydropteridin-6-yl)methyl-diphosphate:4-aminobenzoate 2-amino-4-hydroxydihydropteridine-6-methenyltransferase (EC 2.5.1.15), encoded by cbu:CBU_1351.
- ABEE + 6-hydroxymethyl dihydropterin <-> H2O + Dihydropteroate in the cytosol. 2-Amino-4-hydroxy-6-hydroxymethyl-7,8-dihydropteridine:4- (EC 2.5.1.15), encoded by cbu:CBU_1351.
- 2-amino-4-oxo-4,7-dihydro-3H-pyrrolo[2,3-d]pyrimidine-5-carboxylate + ATP + NH3 -> 7-Cyano-7-deazaguanine + H2O + ADP + Phosphate + H+ in the cytosol. 7-carboxy-7-carbaguanine:ammonia ligase (ADP-forming) (EC 6.3.4.20), encoded by cbs:COXBURSA331_A2202.